Nitrogen metabolism in an organism or community that the file does not name
Subsystem of SR_BR_Cellulose (itsamit/BovineGut), a genome-scale metabolic model of an organism or community that the file does not name. It holds 4 reactions and 3 genes.
The model file names no subsystems; reactions are grouped by the subsystem or pathway that their identifiers have in BiGG, VMH, KEGG or MetaCyc, so a group may be only a fragment of its pathway.

1. ammonia NAD plus oxidoreductase (rxn00109_c0sr), EC 1.7.1.10, 1.7.99.1
   H2O + NAD + NH3 <=> Hydroxylamine + NADH + 2 H+  (c0sr)
   Genes: fig|6666666.1104745.peg.2018

2. ammonia:ferricytochrome-c oxidoreductase (rxn03978_c0sr), EC 1.7.2.2
   2 H2O + NH3 + 6 Cytochrome c3+ <=> Nitrite + 8 H+ + 6 Cytochrome c2+  (c0sr)
   Genes: fig|6666666.1104745.peg.2091

3. reduced ferredoxin:dinitrogen oxidoreductase (ATP-hydrolysing) (rxn06874_c0sr), EC 1.18.6.1
   N2 + 16 H2O + 16 ATP + 8 Reducedferredoxin <=> 16 ADP + 16 Phosphate + 2 NH3 + 6 H+ + 8 Oxidizedferredoxin + H2  (c0sr)
   Genes: fig|6666666.1104745.peg.1327

4. reduced ferredoxin:dinitrogen oxidoreductase (ATP-hydrolysing) (rxn06874_c0br), EC 1.18.6.1
   16 H2O + 16 ATP + N2 + 8 Reducedferredoxin <=> 16 ADP + 16 Phosphate + 2 NH3 + 6 H+ + 8 Oxidizedferredoxin  (c0br)

Genes: fig|6666666.1104745.peg.2018, fig|6666666.1104745.peg.2091, fig|6666666.1104745.peg.1327